Pyrimidine catabolism in Mogibacterium timidum ATCC 33093
Subsystem of AGORA 1.03 Mogibacterium timidum ATCC 33093, a genome-scale metabolic model of Mogibacterium timidum ATCC 33093. It holds 8 reactions and 5 genes.

reaction | equation | compartment | EC | gene rule | PMID
DCMP Deaminase | dCMP + H2O + H+ ⇌ dUMP + Ammonium | cytosol | 3.5.4.12 | g.212219.CDS.1619 | -
5-Nucleotidase (dUMP) | dUMP + H2O → Deoxyuridine + phosphate | cytosol | 3.1.3.5, 3.1.3.89 | g.212219.CDS.316 | -
Deoxycytidine Deaminase | Deoxycytidine + H2O + H+ → Deoxyuridine + Ammonium | cytosol | 3.5.4.5 | g.212219.CDS.405 | -
DUTP Diphosphatase | dUTP + H2O → dUMP + H+ + Diphosphate | cytosol | 3.6.1.-, 3.6.1.23, 3.6.1.9 | g.212219.CDS.1535 or g.212219.CDS.1639 | -
5-Nucleotidase (UMP) | H2O + UMP → phosphate + Uridine | cytosol | 3.1.3.5 | - | -
5-Nucleotidase (CMP) | CMP + H2O → Cytidine + phosphate | cytosol | 3.1.3.5, 3.1.3.91 | - | -
Cytidine Deaminase | Cytidine + H2O + H+ → Ammonium + Uridine | cytosol | 3.5.4.5 | g.212219.CDS.405 | -
5-Nucleotidase (dTMP) | dTMP + H2O → phosphate + Thymidine | cytosol | 3.1.3.35, 3.1.3.5, 3.1.3.89 | - | -